Iron uptake and metabolism in an organism or community that the file does not name
Subsystem of Btheta.tcds.top5.gramNegN.cim8.manual (NoraBeier/cAAMsGEMs_of_SIHUMIx), a genome-scale metabolic model of an organism or community that the file does not name. It holds 6 reactions and 2 genes.
The model file names no subsystems; reactions are grouped by the subsystem or pathway that their identifiers have in BiGG, VMH, KEGG or MetaCyc, so a group may be only a fragment of its pathway.

- ATP [cytosol] + Fe(III)dicitrate [periplasm] + H2O [cytosol] => ADP [cytosol] + Fe(III)dicitrate [cytosol] + H+ [cytosol] + Phosphate [cytosol]. Iron transport from ferric dicitrate via ABC system  periplasm, no gene assigned.
- 2 Citrate + Iron (Fe3+) <=> Fe(III)dicitrate in the cytosol. Ferric dicitrate chelation, spontaneous (no gene).
- Ferrypyoverdine P putida KT2440 specific [extracellular space] + H+ [periplasm] => Ferrypyoverdine P putida KT2440 specific [periplasm] + H+ [cytosol]. Ferrypioverdine  Pputida specific  Ton dependent transport, no gene assigned.
- 2 Ferrypyoverdine P putida KT2440 specific + Reduced pyrroloquinoline-quinone <=> 2 Fe2+ + 2 H+ + Pyrroloquinoline-quinone + 2 Pyoverdine P putida specific in the periplasm. Ferrypyoverdine  dissociation reduction  Pputida specific, no gene assigned.
- ATP [cytosol] + H2O [cytosol] + Pyoverdine P putida specific [periplasm] => ADP [cytosol] + H+ [cytosol] + Phosphate [cytosol] + Pyoverdine P putida specific [extracellular space]. Pyoverdine export system, encoded by lcl_CP040530_1_prot_QMW87721_1_3403 and lcl_CP040530_1_prot_QMW88219_1_3955.
- Iron (Fe3+) + Pyoverdine P putida specific <=> Ferrypyoverdine P putida KT2440 specific in the extracellular space. Ferripyoverdine complex formation  P putida KT2440 specific, spontaneous (no gene).

Genes: lcl_CP040530_1_prot_QMW87721_1_3403, lcl_CP040530_1_prot_QMW88219_1_3955